One subsystem of Path2Models BMID000000142307, a genome-scale metabolic model of Bacillus licheniformis (strain DSM 13 / ATCC 14580): 21 reactions and 17 genes.
The model assigns no subsystems; reactions are grouped by the KEGG pathway of their KEGG reaction, so a group may be only a fragment of its pathway. Arrows are two-way because the pipeline did not curate directions.

1. CDP-diacylglycerol:L-serine 3-phosphatidyltransferase, EC 2.7.8.8
   H(+) + CMP + 3-sn-phosphatidyl-L-serine <-> a CDP-diacylglycerol + L-serine  (intracellular)
   Genes: BLi03337

2. CTP:phosphatidate cytidyltransferase, EC 2.7.7.41
   H(+) + diphosphate(3-) + a CDP-diacylglycerol <-> H(+) + a 1,2-diacylglycerol-3-phosphate + CTP(3-)  (intracellular)
   Genes: BLi01875

3. ATP:1,2-diacylglycerol 3-phosphotransferase, EC 2.7.1.107
   H(+) + a 1,2-diacylglycerol-3-phosphate + ADP <-> ATP + 1,2-diacyl-sn-glycerol  (intracellular)
   Genes: BLi02722

4. 1,2-diacyl-sn-glycerol 3-phosphate phosphohydrolase, EC 3.1.3.4, 3.1.3.81
   1,2-diacyl-sn-glycerol + phosphate <-> a 1,2-diacylglycerol-3-phosphate + H2O  (intracellular)
   Genes: BLi02722

5. CTP:1,2-diacyl-sn-glycerol 3-phosphotransferase, EC 2.7.1.174
   H(+) + a 1,2-diacylglycerol-3-phosphate + CDP <-> 1,2-diacyl-sn-glycerol + CTP(3-)  (intracellular)
   Genes: BLi02722

6. CTP:sn-glycerol-3-phosphate cytidylyltransferase, EC 2.7.7.39
   H(+) + diphosphate(3-) + CDP-glycerol(2-) <-> H(+) + CTP(3-) + sn-glycerol 3-phosphate(2-)  (intracellular)
   Genes: BLi03818

7. acyl-CoA:sn-glycerol-3-phosphate 1-O-acyltransferase, EC 2.3.1.15
   CoA + 1-acyl-sn-glycerol 3-phosphate <-> acyl-CoA + sn-glycerol 3-phosphate(2-)  (intracellular)
   Genes: BLi01810 or BLi02057

8. sn-Glycero-3-phosphoethanolamine glycerophosphohydrolase, EC 3.1.4.2, 3.1.4.46
   H2O + sn-glycero-3-phosphoethanolamine zwitterion <-> H(+) + ethanolamine + sn-glycerol 3-phosphate(2-)  (intracellular)
   Genes: BLi01034 or BLi01566 or BLi02589 or BLi04156 or BLi04254

9. L-1-phosphatidylethanolamine:L-serine phosphatidyltransferase, EC 2.7.8.29
   ethanolamine + 3-sn-phosphatidyl-L-serine <-> sn-glycero-3-phosphoethanolamine zwitterion + L-serine  (intracellular)
   Genes: BLi03339

10. 1-Acyl-sn-glycero-3-phosphoethanolamine aldehydohydrolase, EC 3.1.1.5
   H2O + 1-acyl-sn-glycero-3-phosphoethanolamine <-> H(+) + sn-glycero-3-phosphoethanolamine zwitterion + fatty acid anion  (intracellular)
   Genes: BLi03191

11. L-2-Lysophosphatidylethanolamine aldehydohydrolase, EC 3.1.1.5
   H2O + 2-acyl-sn-glycero-3-phosphoethanolamine <-> sn-glycero-3-phosphoethanolamine zwitterion + fatty acid anion  (intracellular)
   Genes: BLi03191

12. R02744, EC 3.1.1.5
   H2O + 2-acylglycerophosphocholine <-> H(+) + L-alpha-glycerophosphocholine + fatty acid anion  (intracellular)
   Genes: BLi03191

13. 1-Acyl-sn-glycero-3-phosphocholine acylhydrolase, EC 3.1.1.4, 3.1.1.5
   H2O + 1-acylglycerophosphocholine <-> L-alpha-glycerophosphocholine + fatty acid anion  (intracellular)
   Genes: BLi03191

14. sn-Glycero-3-phosphocholine glycerophosphohydrolase, EC 3.1.4.2, 3.1.4.46
   H2O + L-alpha-glycerophosphocholine <-> H(+) + sn-glycerol 3-phosphate(2-) + choline  (intracellular)
   Genes: BLi01034 or BLi01566 or BLi02589 or BLi04156 or BLi04254

15. sn-Glycerol-3-phosphate:NAD+ 2-oxidoreductase, EC 1.1.1.261, 1.1.1.8, 1.1.1.94
   H(+) + NADH(2-) + glycerone phosphate <-> sn-glycerol 3-phosphate(2-) + NAD(+)  (intracellular)
   Genes: BLi02420

16. sn-Glycerol-3-phosphate:NADP+ 2-oxidoreductase, EC 1.1.1.261, 1.1.1.94
   H(+) + NADPH + glycerone phosphate <-> NADP(+) + sn-glycerol 3-phosphate(2-)  (intracellular)
   Genes: BLi02420

17. sn-Glycerol-3-phosphate:(acceptor) 2-oxidoreductase, EC 1.1.5.3, 1.1.99.5
   H(+) + sn-glycerol 3-phosphate(2-) + FAD <-> H(+) + FADH2 + glycerone phosphate  (intracellular)
   Genes: BLi00996

18. CDP-diacylglycerol:sn-glycerol-3-phosphate 3-phosphatidyltransferase, EC 2.7.8.5
   H(+) + CMP + 3-(3-sn-phosphatidyl)-sn-glycerol 1-phosphate <-> a CDP-diacylglycerol + sn-glycerol 3-phosphate(2-)  (intracellular)
   Genes: BLi01916

19. CDP-diacylglycerol:phosphatidylglycerol 3-phosphatidyltransferase, EC 2.7.8.-, 2.7.8.5
   H(+) + CMP + a cardiolipin <-> a CDP-diacylglycerol + sn-glycerol 3-phosphate(2-)  (intracellular)
   Genes: BLi03970

20. R07390, EC 2.7.8.-
   alditol + a cardiolipin <-> 2 sn-glycerol 3-phosphate(2-)  (intracellular)
   Genes: BLi03970

21. Phsophatidyl-L-serine carboxy-lyase, EC 4.1.1.65
   H(+) + 3-sn-phosphatidyl-L-serine <-> CO(2) + sn-glycero-3-phosphoethanolamine zwitterion  (intracellular)
   Genes: BLi03339

Subsystem: Glycerophospholipid metabolism